A KEGG organism pathway
Organism: Vibrio cholerae O49 1154-74 (Prokaryotes > Bacteria > other Gammaproteobacteria > Vibrio)
Derived from the reference map by orthology, which does not show that the pathway is active here.

[Reaction sequence 1]
1. L-Aspartate => Iminoaspartate. L-Aspartate + Oxygen <=> Iminoaspartate + Hydrogen peroxide (R00481, EC 1.4.3.16). Catalysed by L-aspartate oxidase: nadB (VAA049_427).
2. Iminoaspartate => Quinolinate. Quinolinate + 2 H2O + Orthophosphate <=> Iminoaspartate + Glycerone phosphate (R04292, EC 2.5.1.72). Catalysed by quinolinate synthase: nadA (VAA049_1040).
3. Quinolinate => Nicotinate D-ribonucleotide. Nicotinate D-ribonucleotide + Diphosphate + CO2 <=> Quinolinate + 5-Phospho-alpha-D-ribose 1-diphosphate (R03348, EC 2.4.2.19). Catalysed by nicotinate-nucleotide pyrophosphorylase (carboxylating): nadC (VAA049_473).
4. Nicotinate D-ribonucleotide <=> Deamino-NAD+. ATP + Nicotinate D-ribonucleotide <=> Diphosphate + Deamino-NAD+ (R03005, EC 2.7.7.18). Catalysed by nicotinate-nucleotide adenylyltransferase: VAA049_1711.
5. Deamino-NAD+ => NAD+. ATP + Deamino-NAD+ + Ammonia <=> AMP + Diphosphate + NAD+ (R00189, EC 6.3.1.5). Catalysed by NAD+ synthase: nadE (VAA049_1712).

[Further reactions]
* Succinate semialdehyde => Succinate. Succinate semialdehyde + NAD+ + H2O <=> Succinate + NADH + H+ (R00713, EC 1.2.1.16). Catalysed by succinate-semialdehyde dehydrogenase / glutarate-semialdehyde dehydrogenase: VAA049_1068.
* Succinate semialdehyde => Succinate. Succinate semialdehyde + NADP+ + H2O <=> Succinate + NADPH + H+ (R00714, EC 1.2.1.16, 1.2.1.79). Catalysed by succinate-semialdehyde dehydrogenase / glutarate-semialdehyde dehydrogenase: VAA049_1068.
* Nicotinate D-ribonucleotide <=> Nicotinate. Nicotinate D-ribonucleotide + Diphosphate + ADP + Orthophosphate <=> Nicotinate + 5-Phospho-alpha-D-ribose 1-diphosphate + ATP + H2O + H+ (R01724, EC 6.3.4.21). Catalysed by nicotinate phosphoribosyltransferase: pncB (VAA049_1810).
* Nicotinate D-ribonucleotide => Nicotinate D-ribonucleoside. Nicotinate D-ribonucleotide + H2O <=> Nicotinate D-ribonucleoside + Orthophosphate (R03346, EC 3.1.3.5). Catalysed by 5'-nucleotidase: VAA049_2400; 5'/3'-nucleotidase: surE (VAA049_3163); 5'-nucleotidase / UDP-sugar diphosphatase: VAA049_718.
* Nicotinate D-ribonucleoside <=> Nicotinate. Nicotinate D-ribonucleoside + Orthophosphate <=> Nicotinate + alpha-D-Ribose 1-phosphate + H+ (R02295, EC 2.4.2.1). Catalysed by purine-nucleoside phosphorylase: deoD (VAA049_1849), deoD (VAA049_541).
* Deamino-NAD+ => Nicotinate D-ribonucleotide. Deamino-NAD+ + H2O <=> AMP + Nicotinate D-ribonucleotide (R03004, EC 3.6.1.22, 3.6.1.9). Catalysed by NAD+ diphosphatase: VAA049_3362; nucleoside triphosphate diphosphatase: VAA049_445.
* Nicotinamide => Nicotinate. Nicotinamide + H2O <=> Nicotinate + Ammonia (R01268, EC 3.5.1.19). Catalysed by nicotinamidase/pyrazinamidase: VAA049_2238.
* NAD+ => Nicotinamide D-ribonucleotide. NAD+ + H2O <=> AMP + Nicotinamide D-ribonucleotide (R00103, EC 3.6.1.22, 3.6.1.9). Catalysed by NAD+ diphosphatase: VAA049_3362; nucleoside triphosphate diphosphatase: VAA049_445.
* Nicotinamide D-ribonucleotide <=> NAD+. ATP + Nicotinamide D-ribonucleotide <=> Diphosphate + NAD+ (R00137, EC 2.7.7.18). Catalysed by nicotinate-nucleotide adenylyltransferase: VAA049_1711.
* NAD+ => NADP+. ATP + NAD+ <=> ADP + NADP+ (R00104, EC 2.7.1.23). Catalysed by NAD+ kinase: VAA049_2883.
* NAD+ <=> NADP+. NADPH + NAD+ <=> NADP+ + NADH (R00112, EC 1.6.1.1). Catalysed by NAD(P) transhydrogenase: VAA049_129.
* NAD+ => Nicotinamide. NAD+ + Histone N6-acetyl-L-lysine + H2O <=> Nicotinamide + Histone-L-lysine + O-Acetyl-ADP-ribose + H+ (R10633, EC 2.3.1.286). Catalysed by NAD-dependent protein deacetylase/lipoamidase: VAA049_1288.
* NAD+ => Nicotinamide. NAD+ + Protein N6-acetyl-L-lysine + H2O <=> Nicotinamide + Protein lysine + O-Acetyl-ADP-ribose + H+ (R10634, EC 2.3.1.286). Catalysed by NAD-dependent protein deacetylase/lipoamidase: VAA049_1288.
* NAD+ <=> NADP+. NADPH + NAD+ + H+ <=> NADP+ + NADH + H+ (R13176, EC 7.1.1.1). Catalysed by proton-translocating NAD(P)+ transhydrogenase subunit alpha: pntA (VAA049_2383); proton-translocating NAD(P)+ transhydrogenase subunit beta: VAA049_2382.
* Nicotinamide D-ribonucleotide => Nicotinate D-ribonucleotide. Nicotinamide D-ribonucleotide + H2O <=> Nicotinate D-ribonucleotide + Ammonia (R02322, EC 3.5.1.42). Catalysed by nicotinamide-nucleotide amidase: VAA049_3153.
* Nicotinamide D-ribonucleotide => Nicotinamide-beta-riboside. Nicotinamide D-ribonucleotide + H2O <=> Nicotinamide-beta-riboside + Orthophosphate (R02323, EC 3.1.3.5). Catalysed by 5'-nucleotidase: VAA049_2400; 5'/3'-nucleotidase: surE; 5'-nucleotidase / UDP-sugar diphosphatase: VAA049_718.
* Nicotinamide-beta-riboside <=> Nicotinamide. Nicotinamide-beta-riboside + Orthophosphate <=> Nicotinamide + alpha-D-Ribose 1-phosphate (R02294, EC 2.4.2.1). Catalysed by purine-nucleoside phosphorylase: deoD.

Name of this pathway: Nicotinate and nicotinamide metabolism - Vibrio cholerae O49 1154-74
KEGG pathway vcx00760
Class: Metabolism > Metabolism of cofactors and vitamins

[Modules complete in this genome]
* NAD biosynthesis, aspartate => quinolinate => NAD (M00115)
